Reactions with no subsystem in an organism or community that the file does not name
Subsystem of 795 (SBRG/Pseudomonas_putida_GEMs), a genome-scale metabolic model of an organism or community that the file does not name. It holds 47 reactions and 53 genes.

1. phosphoadenylyl selenate reductase thioredoxin, EC 1.8.4.8
   3'-Phosphoadenylylselenate + Reduced thioredoxin → 2 H+ + Adenosine 3',5'-bisphosphate + Selenite + Oxidized thioredoxin  (cytosol)
   Genes: (PP_2328 and PP_5215) or (PP_2328 and PP_5069) or (PP_2328 and PP_0510)

2. oxoglutarate dehydrogenase dihydrolipoamide S succinyltransferase reversible, EC 2.3.1.61
   CoA + S Succinyldihydrolipoamide ⇌ Dihydrolipoamide + Succinyl-CoA  (cytosol)
   Genes: PP_4188

3. Biomass P putida KT2440 aa DNA RNA ATP murein FA ions
   0.000223 10-Formyltetrahydrofolate [cytosol] + 0.000223 [2Fe-2S] iron-sulfur cluster [cytosol] + 0.000223 [4Fe-4S] iron-sulfur cluster [cytosol] + 0.000223 5-Methyltetrahydrofolate [cytosol] + 0.000279 Acetyl-CoA [cytosol] + 0.598267 L-Alanine [cytosol] + 0.000223 S-Adenosyl-L-methionine [cytosol] + 0.354251 L-Arginine [cytosol] + 0.158931 L-Asparagine [cytosol] + 0.284685 L-Aspartate [cytosol] + 46.9189 ATP [cytosol] + 0.000223 Biotinyl 5 AMP [cytosol] + 0.004226 Calcium [cytosol] + 0.000223 Chorismate [cytosol] + 0.004226 Chloride [cytosol] + 0.000167 CoA [cytosol] + 0.002817 Co2+ [cytosol] + 0.159783 CTP [cytosol] + 0.002817 Copper [cytosol] + 0.055652 L-Cysteine [cytosol] + 0.010804 DATP [cytosol] + 0.01721 DCTP [cytosol] + 0.017423 DGTP [cytosol] + 0.010854 DTTP [cytosol] + 0.000223 FAD [cytosol] + 0.00634 Fe2+ [cytosol] + 0.00634 Iron (Fe3+) [cytosol] + 0.251507 L-Glutamine [cytosol] + 0.301809 L-Glutamate [cytosol] + 0.431309 Glycine [cytosol] + 0.210704 GTP [cytosol] + 41.3974 H2O [cytosol] + 0.000223 Heme O [cytosol] + 0.126289 L-Histidine [cytosol] + 0.244551 L-Isoleucine [cytosol] + 0.158509 Potassium [cytosol] + 0.628769 L-Leucine [cytosol] + 3e-06 Lipoate (protein bound) [cytosol] + 0.180336 L-Lysine [cytosol] + 3.1e-05 Malonyl CoA [cytosol] + 0.122008 L-Methionine [cytosol] + 0.007044 Magnesium [cytosol] + 0.000223 5,10-Methylenetetrahydrofolate [cytosol] + 0.002817 Molybdate [cytosol] + 0.012699 Two disacharide linked murein units, pentapeptide crosslinked tetrapeptide (A2pm->D-ala) (middle of chain) [compartment p] + 0.003522 Sodium [cytosol] + 0.001786 NAD+ [cytosol] + 4.4e-05 NADH [cytosol] + 0.000111 NADP+ [cytosol] + 0.000335 NADPH [cytosol] + 0.010567 Ammonium [cytosol] + 0.002817 Nickel [cytosol] + 0.00858 Phosphatidylethanolamine (dihexadecanoyl, n-C16:0) [cytosol] + 0.042623 Phosphatidylethanolamine (dihexadec-9enoyl, n-C16:1) [cytosol] + 0.002855 Phosphatidylethanolamine (dioctadecanoyl, n-C18:0) [cytosol] + 0.019426 Phosphatidylethanolamine (dioctadec-11-enoyl, n-C18:1) [cytosol] + 0.004743 Phosphatidylglycerol (dihexadecanoyl, n-C16:0) [cytosol] + 0.023561 Phosphatidylglycerol (dihexadec-9-enoyl, n-C16:1) [cytosol] + 0.001578 Phosphatidylglycerol (dioctadecanoyl, n-C18:0) [cytosol] + 0.010738 Phosphatidylglycerol (dioctadec-11-enoyl, n-C18:1) [cytosol] + 0.191038 L-Phenylalanine [cytosol] + 0.000223 Protoheme [cytosol] + 0.011635 Phospho 6 heptosyl 1 3 ethanolaminephosphate 2 phospho 4 heptosyl 1 5 kdo2 lipidA [cytosol] + 0.26328 L-Proline [cytosol] + 0.03327 Putrescine [cytosol] + 0.000223 Pyridoxal 5'-phosphate [cytosol] + 0.000223 Ubiquinol-8 [cytosol] + 0.000223 Riboflavin [cytosol] + 0.301274 L-Serine [cytosol] + 0.000223 Siroheme [cytosol] + 0.003522 Sulfate [cytosol] + 9.8e-05 Succinyl-CoA [cytosol] + 0.000223 5,6,7,8-Tetrahydrofolate [cytosol] + 0.256324 L-Threonine [cytosol] + 0.077592 L-Tryptophan [cytosol] + 0.135921 L-Tyrosine [cytosol] + 5.5e-05 Undecaprenyl diphosphate [cytosol] + 0.143215 UTP [cytosol] + 0.389034 L-Valine [cytosol] + 0.002817 Zinc [cytosol] → 46.7502 ADP [cytosol] + 46.7502 H+ [cytosol] + 46.7467 Phosphate [cytosol] + 0.73868 Diphosphate [cytosol]

4. Biomass P putida KT2440 aa DNA RNA ATP murein FA ions soluble
   0.000223 10-Formyltetrahydrofolate [cytosol] + 0.000223 [2Fe-2S] iron-sulfur cluster [cytosol] + 0.000223 [4Fe-4S] iron-sulfur cluster [cytosol] + 0.000223 5-Methyltetrahydrofolate [cytosol] + 0.000279 Acetyl-CoA [cytosol] + 0.000223 Adenosylcobalamin [cytosol] + 0.598267 L-Alanine [cytosol] + 0.000223 S-Adenosyl-L-methionine [cytosol] + 0.354251 L-Arginine [cytosol] + 0.158931 L-Asparagine [cytosol] + 0.284685 L-Aspartate [cytosol] + 46.9189 ATP [cytosol] + 0.000223 Bis-molybdopterin guanine dinucleotide [cytosol] + 0.000223 Biotinyl 5 AMP [cytosol] + 0.004226 Calcium [cytosol] + 0.000223 Chorismate [cytosol] + 0.004226 Chloride [cytosol] + 1.8e-05 Cardiolipin (tetratetradecanoyl, n-C14:0) [compartment p] + 0.000578 Cardiolipin (tetrahexadecanoyl, n-C16:0) [compartment p] + 0.002873 Cardiolipin (tetrahexadec-9-enoyl, n-C16:1) [compartment p] + 0.000192 Cardiolipin (tetraoctadecanoyl, n-C18:0) [compartment p] + 0.001309 Cardiolipin (tetraoctadec-11-enoyl, n-C18:1) [compartment p] + 0.000167 CoA [cytosol] + 0.002817 Co2+ [cytosol] + 0.00041 Cyclopropane phosphatidylethanolamine (dihexadec-9,10-cyclo-anoyl, n-C16:0 cyclo) [cytosol] + 0.000226 Cyclopropane phosphatidylglycerol (dihexadec-9,10-cyclo-anoyl, n-C16:0 cyclo) [cytosol] + 0.159783 CTP [cytosol] + 0.002817 Copper [cytosol] + 0.055652 L-Cysteine [cytosol] + 0.010804 DATP [cytosol] + 0.01721 DCTP [cytosol] + 0.017423 DGTP [cytosol] + 0.010854 DTTP [cytosol] + 0.000223 FAD [cytosol] + 0.00634 Fe2+ [cytosol] + 0.00634 Iron (Fe3+) [cytosol] + 0.251507 L-Glutamine [cytosol] + 0.301809 L-Glutamate [cytosol] + 0.431309 Glycine [cytosol] + 0.000223 Reduced glutathione [cytosol] + 0.210704 GTP [cytosol] + 41.3974 H2O [cytosol] + 0.000223 Heme O [cytosol] + 0.126289 L-Histidine [cytosol] + 0.244551 L-Isoleucine [cytosol] + 0.158509 Potassium [cytosol] + 0.628769 L-Leucine [cytosol] + 0.000223 Lipoate (protein bound) [cytosol] + 0.008696 Lipopolysacharide LPS from P putida KT2440 [extracellular space] + 0.180336 L-Lysine [cytosol] + 3.1e-05 Malonyl CoA [cytosol] + 0.122008 L-Methionine [cytosol] + 0.007044 Magnesium [cytosol] + 0.000223 5,10-Methylenetetrahydrofolate [cytosol] + 0.002817 Manganese [cytosol] + 0.002817 Molybdate [cytosol] + 0.000223 Molybdopterin guanine dinucleotide [cytosol] + 0.001979 Two linked disacharide tripeptide murein units (uncrosslinked, middle of chain) [compartment p] + 0.000326 Two disacharide linked murein units, tripeptide crosslinked tetrapeptide (A2pm->D-ala) (middle of chain) [compartment p] + 0.007917 Two linked disacharide tetrapeptide murein units (uncrosslinked, middle of chain) [compartment p] + 0.002941 Two disacharide linked murein units, tetrapeptide corsslinked tetrapeptide (A2pm->D-ala) (middle of chain) [compartment p] + 6.6e-05 Three disacharide linked murein units (tetrapeptide crosslinked tetrapeptide (A2pm->D-ala) & tetrapeptide corsslinked tetrapeptide (A2pm->D-ala)) (middle of chain) [compartment p] + 0.003522 Sodium [cytosol] + 0.001786 NAD+ [cytosol] + 4.4e-05 NADH [cytosol] + 0.000111 NADP+ [cytosol] + 0.000335 NADPH [cytosol] + 0.010567 Ammonium [cytosol] + 0.002817 Nickel [cytosol] + 0.000251 Phosphatidylethanolamine (ditetradecanoyl, n-C14:0) [cytosol] + 0.007882 Phosphatidylethanolamine (dihexadecanoyl, n-C16:0) [cytosol] + 0.039155 Phosphatidylethanolamine (dihexadec-9enoyl, n-C16:1) [cytosol] + 0.002622 Phosphatidylethanolamine (dioctadecanoyl, n-C18:0) [cytosol] + 0.017845 Phosphatidylethanolamine (dioctadec-11-enoyl, n-C18:1) [cytosol] + 0.000138 Phosphatidylglycerol (ditetradecanoyl, n-C14:0) [cytosol] + 0.004354 Phosphatidylglycerol (dihexadecanoyl, n-C16:0) [cytosol] + 0.021632 Phosphatidylglycerol (dihexadec-9-enoyl, n-C16:1) [cytosol] + 0.001449 Phosphatidylglycerol (dioctadecanoyl, n-C18:0) [cytosol] + 0.009859 Phosphatidylglycerol (dioctadec-11-enoyl, n-C18:1) [cytosol] + 0.191038 L-Phenylalanine [cytosol] + 0.000223 Protoheme [cytosol] + 0.000223 Reduced pyrroloquinoline-quinone [cytosol] + 0.26328 L-Proline [cytosol] + 0.03327 Putrescine [cytosol] + 0.000223 Pyridoxal 5'-phosphate [cytosol] + 0.000223 Pyoverdine P putida specific [extracellular space] + 0.000223 Ubiquinol-8 [cytosol] + 0.000223 Riboflavin [cytosol] + 0.301274 L-Serine [cytosol] + 0.000223 Siroheme [cytosol] + 0.003522 Sulfate [cytosol] + 9.8e-05 Succinyl-CoA [cytosol] + 0.000223 5,6,7,8-Tetrahydrofolate [cytosol] + 0.000223 Tetrahydromonapterin [cytosol] + 0.000223 Thiamine diphosphate [cytosol] + 0.256324 L-Threonine [cytosol] + 0.077592 L-Tryptophan [cytosol] + 0.135921 L-Tyrosine [cytosol] + 5.5e-05 Undecaprenyl diphosphate [cytosol] + 0.143215 UTP [cytosol] + 0.389034 L-Valine [cytosol] + 0.002817 Zinc [cytosol] → 46.7502 ADP [cytosol] + 46.7502 H+ [cytosol] + 46.7467 Phosphate [cytosol] + 0.73868 Diphosphate [cytosol]

5. alcohol dehydrogenase forward rxn ethanol acetaldehyde, EC 1.1.1.1
   Ethanol + Pyrroloquinoline-quinone → Acetaldehyde + Reduced pyrroloquinoline-quinone  (compartment p)
   Genes: PP_2674

6. catalase periplasm, EC 1.11.1.6
   2 Hydrogen peroxide → 2 H2O + O2  (compartment p)
   Genes: PP_0481 or PP_2887

7. Precorrin 3B synthase CobG
   2 H+ + NADH + O2 + Precorrin 3 A → H2O + NAD+ + Precorrin 3B  (cytosol)
   Genes: PP_4829

8. D Amino acid dehydrogenase phe D, EC 1.4.99.1
   FAD + H2O + D-phenylalanine → FADH2 + Ammonium + Phenylpyruvate  (cytosol)
   Genes: PP_5270 or PP_2246

9. Dihydromonapterin reductase
   Dihydromonapterin + H+ + NADH → NAD+ + Tetrahydromonapterin  (cytosol)
   Genes: nfnB

10. 3 dehydroquinate dehydratase, EC 4.2.1.10
   3-Dehydroquinate ⇌ 3-Dehydroshikimate + H2O  (cytosol)
   Genes: PP_2407

11. DsbCglutathione thiotransferase
   Protein disulfide isomerase II (oxidized) + 2 Reduced glutathione → Protein disulfide isomerase II (reduced) + Oxidized glutathione  (compartment p)
   Genes: PP_1469

12. DsbD reductase
   Fused thiol:disulfide interchange protein (oxidized) + Reduced thioredoxin → Fused thiol:disulfide interchange protein (reduced) + Oxidized thioredoxin  (cytosol)
   Genes: (PP_0561 and PP_5215) or (PP_0561 and PP_0510) or (PP_0561 and PP_5069) or (PP_4235 and PP_5215) or (PP_4235 and PP_0510) or (PP_4235 and PP_5069)

13. DsbGglutathione thiotransferase
   Periplasmic disulfide isomerase/thiol-disulphide oxidase (oxidized) + 2 Reduced glutathione → Periplasmic disulfide isomerase/thiol-disulphide oxidase (reduced) + Oxidized glutathione  (compartment p)
   Genes: PP_4237

14. 3 hydroxyacyl CoA dehydratase 3 hydroxybutanoyl CoA, EC 5.1.2.3
   (S)-3-Hydroxybutanoyl-CoA ⇌ (R)-3-Hydroxybutyryl-CoA  (cytosol)
   Genes: PP_2136

15. R hydroxy acyl CoA thioesterase C40
   (R)-3-Hydroxybutyryl-CoA + H2O → (R)-3-Hydroxybutanoate + CoA + H+  (cytosol)
   Genes: PP_4762

16. FMN reductase
   FMN + H+ + NADPH ⇌ Reduced FMN + NADP+  (cytosol)
   Genes: PP_1638

17. carboxylic acid dissociation
   H+ + Bicarbonate ⇌ Carbonic acid  (cytosol)
   Genes: PP_s0001

18. 3 hydroxyacyl CoA dehydrogenase 3 oxovaleryl CoA, EC 1.1.1.35
   3-Hydroxypentoyl-CoA + NAD+ → 3-Ocopentanoyl-CoA + H+ + NADH  (cytosol)
   Genes: PP_2214 or PP_2136

19. acetyl CoA C acyltransferase 3 oxovaleryl CoA, EC 2.3.1.16
   3-Ocopentanoyl-CoA + CoA → Acetyl-CoA + Propanoyl-CoA  (cytosol)
   Genes: PP_2137

20. L_Aminoacid acyltransferase
   Acetyl-CoA + Methionine sulfoximine → N Acetylmethionine sulfoximine + CoA + H+  (cytosol)
   Genes: PP_4846

21. hydroxyisourate hydrolase
   5-Hydroxyisourate + H2O ⇌ 5-Hydroxy-2-oxo-4-ureido-2,5-dihydro-1H-imidazole-5-carboxylate  (cytosol)
   Genes: PP_4285

22. 3 ketoacyl CoA thiolase, EC 2.3.1.16
   3-Oxohexanoyl-CoA + CoA → Acetyl-CoA + Butanoyl-CoA  (cytosol)
   Genes: PP_2137

23. 3 ketoacyl CoA thiolase, EC 2.3.1.16
   3-Oxooctanoyl-CoA + CoA → Acetyl-CoA + Hexanoyl-CoA (n-C6:0CoA)  (cytosol)
   Genes: PP_2137

24. 3 ketoacyl CoA thiolase, EC 2.3.1.16
   3-Oxodecanoyl-CoA + CoA → Acetyl-CoA + Octanoyl-CoA (n-C8:0CoA)  (cytosol)
   Genes: PP_2137

25. 3 ketoacyl CoA thiolase, EC 2.3.1.16
   3-Oxododecanoyl-CoA + CoA → Acetyl-CoA + Decanoyl-CoA (n-C10:0CoA)  (cytosol)
   Genes: PP_2137

26. 3 ketoacyl CoA thiolase, EC 2.3.1.16
   3-Oxotetradecanoyl-CoA + CoA → Acetyl-CoA + Dodecanoyl-CoA (n-C12:0CoA)  (cytosol)
   Genes: PP_2137

27. 3 ketoacyl CoA thiolase, EC 2.3.1.16
   3-Oxohexadecanoyl-CoA + CoA → Acetyl-CoA + Tetradecanoyl-CoA (n-C14:0CoA)  (cytosol)
   Genes: PP_2137

28. leucine dehydrogenase, EC 1.4.1.9
   H2O + L-Leucine + NAD+ ⇌ 4-Methyl-2-oxopentanoate + H+ + NADH + Ammonium  (cytosol)
   Genes: PP_4617

29. maltokinase
   ATP + Maltose → ADP + H+ + Alpha-maltose 1-phosphate  (cytosol)
   Genes: PP_4059

30. NADH peroxidase, EC 1.11.1.1
   Hydrogen peroxide + H+ + NADH → 2 H2O + NAD+  (cytosol)
   Genes: PP_2439 and PP_2440

31. 2 oxopent 4 enoate hydratase m xylene, EC 4.2.1.80
   2-Hydroxy-2,4-pentadienoate + H2O → 4 Hydroxy 2 oxovalerate  (cytosol)
   Genes: pWW0_094

32. 4 hydroxy 2 oxopentanoate aldolase m xylene
   4 Hydroxy 2 oxovalerate → Acetaldehyde + Pyruvate  (cytosol)
   Genes: pWW0_092

33. L allo Threonine Aldolase, EC 4.1.2.5
   L-Allo-threonine ⇌ Acetaldehyde + Glycine  (cytosol)
   Genes: PP_0321

34. prephenate transaminase, EC 2.6.1.57
   L-Arogenate + 2-Oxoglutarate ⇌ L-Glutamate + H+ + Prephenate  (cytosol)
   Genes: PP_3590 or PP_1972

35. Choline_phosphate phosphatase
   Choline phosphate + H2O → Choline + Phosphate  (cytosol)
   Genes: PP_5130

36. Ethanolamine_phosphate phosphatase
   Ethanolamine phosphate + H2O → Ethanolamine + Phosphate  (cytosol)
   Genes: PP_5130

37. Malonyl-ACP transferase, EC 2.3.1.187
   Acetyl-ACP + Malonate → Acetate + Malonyl-[acyl-carrier protein]  (cytosol)
   Genes: KPN_01563

38. Phenylacetate---CoA ligase
   ATP + CoA + Phenylacetic acid → AMP + Phenylacetyl-CoA + Diphosphate  (cytosol)
   Genes: 12633_02750

39. S-(hydroxymethyl)glutathione synthase Methane metabolism EC:4.4.1.22
   Formaldehyde + Reduced glutathione → S-(hydroxymethyl)glutathione(1-)  (cytosol)
   Genes: 12633_03905

40. Sulfurtransferase (thiosulfate)
   Cyanide ion + Thiosulfate → Sulfite + Thiocyanate  (cytosol)
   Genes: 12633_00434 or 12633_01328 or 12633_02522 or 12633_05174 or 12633_05028 or 12633_05236

41. CARBOXYMETHYLENEBUTENOLIDASE-RXN
   4-carboxylatomethylenebut-2-en-4-olide + H2O → H+ + Maleylacetate  (cytosol)
   Genes: 31800_02958

42. Glucose 1-dehydrogenase (NADPH)
   D-Glucose + NADP+ → D-Glucono-1,5-lactone + H+ + NADPH  (cytosol)
   Genes: 12633_03071

43. Amylo-1,6-glucosidase, 4-alpha-glucanotransferase EC:2.4.1.25
   Phosphorylase-limit dextrin (glycogenin-1,6{4[1,4-Glc], 4[1,4-Glc]}) → Glycogenin-G7G1  (cytosol)
   Genes: 12633_03649

44. 8-oxo-dGTP diphosphohydrolase
   8-oxo-dGTP + H2O → 8-oxo-dGMP + H+ + Diphosphate  (cytosol)
   Genes: 12633_04515 or 12633_04365 or 12633_02765

45. 3-Hydroxyphenylacetate 6-monooxygenase)
   3-Hydroxyphenylacetic acid + H+ + NADPH + O2 → H2O + Homogentisate + NADP+  (cytosol)
   Genes: mhaA and mhaB

46. phosphoadenylyl selenate reductase glutaredoxin, EC 1.8.4.8
   3'-Phosphoadenylylselenate + Glutaredoxin (reduced) → Glutaredoxin (oxidized) + 2 H+ + Adenosine 3',5'-bisphosphate + Selenite  (cytosol)
   Genes: PP_2328 and PP_5054

47. glutaredoxin reductase, EC 1.8.4.2
   Glutaredoxin (oxidized) + 2 Reduced glutathione → Glutaredoxin (reduced) + Oxidized glutathione  (cytosol)
   Genes: PP_5054

Genes: PP_2328, PP_5215, PP_5069, PP_0510, PP_5054, PP_4188, PP_2674, PP_0481, PP_2887, PP_4829, PP_5270, PP_2246, nfnB, PP_2407, PP_1469, PP_0561, PP_4235, PP_4237, PP_2136, PP_1638, PP_s0001, PP_2214, PP_4285, pWW0_092, PP_2137, PP_4617, PP_4059, PP_2439, PP_2440, pWW0_094, PP_3590, PP_1972, PP_4762, PP_0321, PP_5130, PP_4846, KPN_01563, 12633_02750, 12633_03905, 12633_00434, 12633_01328, 12633_02522, 12633_05174, 12633_05028, 12633_05236, 31800_02958, 12633_03071, 12633_03649, 12633_04515, 12633_04365, 12633_02765, mhaA, mhaB